One subsystem of Bacillus subtilis 168 iYO844; starch-helper test configuration (mifne/co-cultivation-metabolic-atlas), a genome-scale metabolic model of Bacillus subtilis subsp. subtilis str. 168: 1 reaction.
The model file names no subsystems; reactions are grouped by the subsystem or pathway that their identifiers have in BiGG, VMH, KEGG or MetaCyc, so a group may be only a fragment of its pathway.

Boundary reactions, extracellular space, leaves the system: Glycerol.

Subsystem: glycerol degradation I